One subsystem of Lactobacillus rhamnosus strain ASCC 3029 (Tjmoutinho/Lactobacillus), a genome-scale metabolic model of Lacticaseibacillus rhamnosus: 3 reactions and 8 genes.
The model file names no subsystems; reactions are grouped by the subsystem or pathway that their identifiers have in BiGG, VMH, KEGG or MetaCyc, so a group may be only a fragment of its pathway.

1. ATP:D-fructose-6-phosphate 1-phosphotransferase, EC 2.7.1.11
   ATP + D-fructose-6-phosphate <-> ADP + H+ + D-fructose-1,6-bisphosphate  (cytosol)
   Genes: 47715_._210_._peg_._1649 or 47715_._210_._peg_._814

2. D-Fructose-1,6-bisphosphate 1-phosphohydrolase, EC 3.1.3.11
   H2O + D-fructose-1,6-bisphosphate -> Phosphate + D-fructose-6-phosphate  (cytosol)
   Genes: 47715_._210_._peg_._2692 or 47715_._210_._peg_._815

3. D-fructose-1,6-bisphosphate D-glyceraldehyde-3-phosphate-lyase (glycerone-phosphate-forming), EC 4.1.2.13
   D-fructose-1,6-bisphosphate <-> Glycerone-phosphate + Glyceraldehyde3-phosphate  (cytosol)
   Genes: 47715_._210_._peg_._116 or 47715_._210_._peg_._1300 or 47715_._210_._peg_._147 or 47715_._210_._peg_._365

Subsystem: Methane metabolism